One subsystem of Fig3A_workspace (cristalzucsd/Achromobacter_xylosoxidans), a genome-scale metabolic model of Achromobacter: 6 reactions and 10 genes.

1. Ammonia monooxygenase
   2 H+ [cytosol] + Ammonium [periplasm] + Ubiquinol-8 [cytosol] + O2 [periplasm] -> H2O [periplasm] + 3 H+ [periplasm] + Ubiquinone-8 [cytosol] + Hydroxylamine [periplasm]
   Genes: 222.273.peg.6062

2. Pyruvate oximation
   Pyruvate + H+ + Hydroxylamine -> H2O + Pyruvic oxime  (periplasm)
   Genes: none (spontaneous)

3. Pyruvic oxime dioxygenase
   O2 + Pyruvic oxime -> Pyruvate + 2 H+ + Nitrite  (periplasm)
   Genes: 222.273.peg.2420

4. Nitrate reductase (Ubiquinol-8)
   H2O [periplasm] + Nitrite [periplasm] + Ubiquinone-8 [cytosol] <-> Ubiquinol-8 [cytosol] + Nitrate [periplasm]
   Genes: 222.273.peg.2781 and 222.273.peg.2782 and 222.273.peg.2783 and 222.273.peg.2784

5. Nitrate reductase (NADH), EC 1.7.1.1, 1.7.1.2
   H+ + NADH + Nitrate <-> NAD+ + H2O + Nitrite  (cytosol)
   Genes: 222.273.peg.5169 and 222.273.peg.5170

6. Nitrate reductase (NADH), EC 1.7.1.4
   5 H+ + 3 NADPH + Nitrite <-> Ammonium + 3 NADP+ + 2 H2O  (cytosol)
   Genes: 222.273.peg.5166 and 222.273.peg.5167

Subsystem: Nitrogen metabolism